One subsystem of 196620.5 (emmamglass/PATHGENN), a genome-scale metabolic model of Staphylococcus aureus subsp. aureus MW2: 3 reactions and 5 genes.
The model file names no subsystems; reactions are grouped by the subsystem or pathway that their identifiers have in BiGG, VMH, KEGG or MetaCyc, so a group may be only a fragment of its pathway.
Identifiers like vei:Veis_0353 are KEGG genes, often of other species, which seem to stand in for this genome's matching genes.

reaction | equation | compartment | EC | gene rule | PMID
Acrylamidase | Acrylamide + H2O → NH3 + Acrylate | cytosol | 3.5.1.4 | vei:Veis_0353 or lagg:B0E33_10030 | -
rxn03704 | 3-Vinylcatechol + O2 → 2-Hydroxy-6-oxoocta-2,4,7-trienoate + H+ | cytosol | 1.13.11.2 | sam:MW1077 or sam:MW2442 | -
rxn03798 | Acetate + Lactoyl-CoA ⇌ Acetyl-CoA + L-Lactate | cytosol | 2.8.3.1 | sam:MW0211 | -

Genes: vei:Veis_0353, lagg:B0E33_10030, sam:MW1077, sam:MW2442, sam:MW0211

Subsystem: Styrene degradation